One subsystem of Staphylococcus aureus subsp. aureus N315_GCF_000009645.1.seed (wupeng1998/PEAR), a genome-scale metabolic model of Staphylococcus aureus subsp. aureus N315: 27 reactions and 33 genes.
The model file names no subsystems; reactions are grouped by the subsystem or pathway that their identifiers have in BiGG, VMH, KEGG or MetaCyc, so a group may be only a fragment of its pathway.

1. ATP:L-aspartate 4-phosphotransferase, EC 2.7.2.4
   ATP + L-Aspartate <=> ADP + 4-Phospho-L-aspartate  (cytosol)
   Genes: WP_000258716.1 or WP_000868645.1

2. L-Aspartate-4-semialdehyde:NADP+ oxidoreductase (phosphorylating), EC 1.2.1.11
   NADPH + H+ + 4-Phospho-L-aspartate => NADP + Phosphate + L-Aspartate4-semialdehyde  (cytosol)
   Genes: WP_000163523.1

3. L-Homoserine:NAD+ oxidoreductase, EC 1.1.1.3
   NAD + L-Homoserine <=> NADH + H+ + L-Aspartate4-semialdehyde  (cytosol)
   Genes: WP_000735864.1

4. L-Homoserine:NADP+ oxidoreductase, EC 1.1.1.3
   NADP + L-Homoserine <=> NADPH + H+ + L-Aspartate4-semialdehyde  (cytosol)
   Genes: WP_000735864.1

5. ATP:(R)-glycerate 3-phosphotransferase, EC 2.7.1.31
   ATP + Glycerate => ADP + H+ + 3-Phosphoglycerate  (cytosol)
   Genes: WP_000866737.1 or WP_001176863.1

6. 3-Phospho-D-glycerate:NAD+ 2-oxidoreductase, EC 1.1.1.95
   NAD + 3-Phosphoglycerate <=> NADH + H+ + 3-Phosphonooxypyruvate  (cytosol)
   Genes: WP_000808849.1

7. 3-Phosphoserine:2-oxoglutarate aminotransferase, EC 2.6.1.52
   2-Oxoglutarate + phosphoserine <=> L-Glutamate + 3-Phosphonooxypyruvate  (cytosol)
   Genes: WP_000291420.1

8. D-Glycerate:NADP+ 2-oxidoreductase, EC 1.1.1.79, 1.1.1.81
   NADP + Glycerate <=> NADPH + H+ + Hydroxypyruvate  (cytosol)
   Genes: WP_000239131.1 or WP_000417018.1

9. D-Glycerate:NAD+ 2-oxidoreductase, EC 1.1.1.26, 1.1.1.29, 1.1.1.81
   NAD + Glycerate <=> NADH + H+ + Hydroxypyruvate  (cytosol)
   Genes: WP_000239131.1 or WP_000417018.1

10. ATP:L-homoserine O-phosphotransferase, EC 2.7.1.39
   ATP + L-Homoserine => ADP + H+ + O-Phospho-L-homoserine  (cytosol)
   Genes: WP_000073180.1

11. O-phospho-L-homoserine phosphate-lyase (adding water;L-threonine-forming), EC 4.2.3.1, 4.2.99.2
   H2O + O-Phospho-L-homoserine => Phosphate + L-Threonine  (cytosol)
   Genes: WP_001255461.1

12. L-threonine ammonia-lyase (2-oxobutanoate-forming), EC 4.3.1.19
   L-Threonine => NH3 + 2-Oxobutyrate  (cytosol)
   Genes: WP_000210817.1 or WP_000216856.1

13. L-Threonine:NAD+ oxidoreductase, EC 1.1.1.103
   NAD + L-Threonine <=> NADH + H+ + L-2-Amino-acetoacetate  (cytosol)
   Genes: WP_000723301.1

14. L-threonine acetaldehyde-lyase (glycine-forming), EC 4.1.2.5
   L-Threonine <=> Glycine + Acetaldehyde  (cytosol)
   Genes: WP_000622700.1

15. 5,10-Methylenetetrahydrofolate:glycine hydroxymethyltransferase, EC 2.1.2.1
   H2O + Glycine + 5-10-Methylenetetrahydrofolate <=> L-Serine + Tetrahydrofolate  (cytosol)
   Genes: WP_000120494.1

16. L-serine ammonia-lyase, EC 4.2.1.13, 4.3.1.17, 4.3.1.19
   L-Serine => NH3 + Pyruvate  (cytosol)
   Genes: WP_000210817.1 or WP_000216856.1 or (WP_001140234.1 and WP_000460421.1)

17. L-serine hydro-lyase [adding 1-C-(indol-3-yl)glycerol 3-phosphate; L-tryptophan and glyceraldehyde-3-phosphate-forming], EC 4.2.1.20
   L-Serine + Indoleglycerol phosphate => H2O + L-Tryptophan + Glyceraldehyde3-phosphate  (cytosol)
   Genes: WP_001041351.1 and WP_000163628.1

18. L-serine hydro-lyase (adding homocysteine; L-cystathionine-forming), EC 4.2.1.22
   L-Serine + Homocysteine <=> H2O + (2R)-2-azaniumyl-4-{[(2R)-2-azaniumyl-2-carboxylatoethyl]sulfanyl}butanoate  (cytosol)
   Genes: WP_000634098.1

19. S-aminomethyldihydrolipoylprotein:(6S)-tetrahydrofolate aminomethyltransferase (ammonia-forming), EC 2.1.2.10
   Tetrahydrofolate + S-Aminomethyldihydrolipoylprotein => NH3 + 5-10-Methylenetetrahydrofolate + Dihydrolipolprotein  (cytosol)
   Genes: WP_000290491.1 and WP_000093349.1

20. glycine:lipoylprotein oxidoreductase (decarboxylating and acceptor-aminomethylating), EC 1.4.4.2
   Glycine + H+ + Lipoylprotein => CO2 + S-Aminomethyldihydrolipoylprotein  (cytosol)
   Genes: WP_000019691.1 or WP_000202188.1

21. L-Allothreonine acetaldehyde-lyase, EC 4.1.2.48, 4.1.2.49, 4.1.2.5
   L-Allothreonine <=> Glycine + Acetaldehyde  (cytosol)
   Genes: WP_000622700.1

22. Acetyl-CoA:glycine C-acetyltransferase, EC 2.3.1.29
   Acetyl-CoA + Glycine => CoA + L-2-Amino-acetoacetate  (cytosol)
   Genes: WP_000250823.1

23. O-phospho-L-serine phosphohydrolase, EC 3.1.3.3
   H2O + phosphoserine => Phosphate + L-Serine  (cytosol)
   Genes: WP_000721699.1

24. L-cystathionine cysteine-lyase (deaminating; 2-oxobutanoate-forming), EC 4.4.1.1
   H2O + Cystathionine => NH3 + L-Cysteine + 2-Oxobutyrate  (cytosol)
   Genes: WP_001036648.1

25. choline dehydrogenase, EC 1.1.1.1
   NAD + Choline <=> NADH + H+ + Betaine aldehyde  (cytosol)
   Genes: WP_000955781.1 or WP_001200747.1 or WP_000066521.1

26. p-cumic alcohol:NAD+ oxidoreductase, EC 1.2.1.8
   H2O + NAD + Betaine aldehyde => NADH + 2 H+ + BET  (cytosol)
   Genes: WP_000421713.1

27. p-Cumic alcohol:NADP+ oxidoreductase, EC 1.2.1.8
   H2O + NADP + Betaine aldehyde => NADPH + 2 H+ + BET  (cytosol)
   Genes: WP_000421713.1

Genes: WP_000421713.1, WP_000210817.1, WP_000216856.1, WP_001140234.1, WP_000460421.1, WP_000258716.1, WP_000868645.1, WP_000866737.1, WP_001176863.1, WP_000120494.1, WP_000735864.1, WP_000163523.1, WP_000239131.1, WP_000417018.1, WP_000073180.1, WP_000721699.1, WP_001255461.1, WP_000019691.1, WP_000202188.1, WP_000808849.1, WP_000290491.1, WP_000093349.1, WP_000723301.1, WP_001036648.1, WP_000622700.1, WP_000955781.1, WP_001200747.1, WP_000066521.1, WP_001041351.1, WP_000163628.1, WP_000250823.1, WP_000291420.1, WP_000634098.1

Subsystem: Glycine, serine and threonine metabolism